Purine and Pyrimidine Biosynthesis in Fructobacillus pseudoficulneus DSM 15468
Subsystem of EMBL GEMs Fructobacillus pseudoficulneus DSM 15468, a genome-scale metabolic model of Fructobacillus pseudoficulneus DSM 15468. It holds 24 reactions and 23 genes.
The model file names no subsystems; reactions are grouped by the subsystem or pathway that their identifiers have in BiGG, VMH, KEGG or MetaCyc, so a group may be only a fragment of its pathway.

reaction | equation | compartment | EC | gene rule | PMID
AIRC3: Phosphoribosylaminoimidazole carboxylase (mutase rxn) | 5-amino-1-(5-phospho-D-ribosyl)imidazole-4-carboxylate ⇌ 5-phosphoribosyl-5-carboxyaminoimidazole | cytosol | 5.4.99.18 | WP_059378825.1 | -
ASPCT: Aspartate carbamoyltransferase | L-Aspartate + Carbamoyl phosphate → N-Carbamoyl-L-aspartate + H+ + Phosphate | cytosol | 2.1.3.2 | WP_059376172.1 | -
DHORTS: Dihydroorotase | (S)-Dihydroorotate + H2O ⇌ N-Carbamoyl-L-aspartate + H+ | cytosol | 3.5.2.3 | WP_059376169.1 | -
CTPS2: CTP synthase (glutamine) | ATP + L-Glutamine + H2O + UTP → ADP + CTP + L-Glutamate + 2 H+ + Phosphate | cytosol | 6.3.4.2 | WP_059376279.1 | -
DHORDi: Dihydoorotic acid dehydrogenase  irreversible | (S)-Dihydroorotate + O2 → Hydrogen peroxide + Orotate | cytosol | 1.3.99.11 | WP_059376160.1 | -
ORPT: Orotate phosphoribosyltransferase | Orotidine 5'-phosphate + Diphosphate ⇌ Orotate + 5-Phospho-alpha-D-ribose 1-diphosphate | cytosol | 2.4.2.10 | WP_059378338.1 | -
GLUPRT: Glutamine phosphoribosyldiphosphate amidotransferase | L-Glutamine + H2O + 5-Phospho-alpha-D-ribose 1-diphosphate → L-Glutamate + Diphosphate + 5-Phospho-beta-D-ribosylamine | cytosol | 2.4.2.14 | - | -
PRAGSr: Phosphoribosylglycinamide synthase | ATP + Glycine + 5-Phospho-beta-D-ribosylamine ⇌ ADP + N1-(5-Phospho-D-ribosyl)glycinamide + H+ + Phosphate | cytosol | 6.3.4.13 | WP_059378809.1 | -
GARFT: Phosphoribosylglycinamide formyltransferase | 10-Formyltetrahydrofolate + N1-(5-Phospho-D-ribosyl)glycinamide ⇌ N2-Formyl-N1-(5-phospho-D-ribosyl)glycinamide + H+ + 5,6,7,8-Tetrahydrofolate | cytosol | 2.1.2.2 | WP_059378813.1 | -
PRFGS: Phosphoribosylformylglycinamidine synthase | ATP + N2-Formyl-N1-(5-phospho-D-ribosyl)glycinamide + L-Glutamine + H2O → ADP + 2-(Formamido)-N1-(5-phospho-D-ribosyl)acetamidine + L-Glutamate + H+ + Phosphate | cytosol | 6.3.5.3 | WP_059378819.1 | -
PRAIS: Phosphoribosylaminoimidazole synthase | ATP + 2-(Formamido)-N1-(5-phospho-D-ribosyl)acetamidine → ADP + 5-amino-1-(5-phospho-D-ribosyl)imidazole + 2 H+ + Phosphate | cytosol | 6.3.3.1 | WP_059378815.1 | -
AIRC2: Phosphoribosylaminoimidazole carboxylase | 5-amino-1-(5-phospho-D-ribosyl)imidazole + ATP + Bicarbonate → 5-phosphoribosyl-5-carboxyaminoimidazole + ADP + H+ + Phosphate | cytosol | 6.3.4.18 | WP_059378823.1 | -
AICART: Phosphoribosylaminoimidazolecarboxamide formyltransferase | 10-Formyltetrahydrofolate + 5-Amino-1-(5-Phospho-D-ribosyl)imidazole-4-carboxamide ⇌ 5-Formamido-1-(5-phospho-D-ribosyl)imidazole-4-carboxamide + 5,6,7,8-Tetrahydrofolate | cytosol | 2.1.2.3 | WP_059378811.1 | -
OMPDC: Orotidine-5'-phosphate decarboxylase | H+ + Orotidine 5'-phosphate → CO2 + UMP | cytosol | 4.1.1.23 | WP_059378340.1 | -
PRASCSi: Phosphoribosylaminoimidazolesuccinocarboxamide synthase | 5-amino-1-(5-phospho-D-ribosyl)imidazole-4-carboxylate + L-Aspartate + ATP → (S)-2-[5-Amino-1-(5-phospho-D-ribosyl)imidazole-4-carboxamido]succinate + ADP + H+ + Phosphate | cytosol | 6.3.2.6 | WP_059378822.1 | -
ADSL2r: Adenylosuccinate lyase | (S)-2-[5-Amino-1-(5-phospho-D-ribosyl)imidazole-4-carboxamido]succinate ⇌ 5-Amino-1-(5-Phospho-D-ribosyl)imidazole-4-carboxamide + Fumarate | cytosol | 4.3.2.2 | WP_059379126.1 | -
ADSL1r: Adenylsuccinate lyase | N6-(1,2-Dicarboxyethyl)-AMP ⇌ AMP + Fumarate | cytosol | 4.3.2.2 | WP_059379126.1 | -
DHORDfum: Fumarate dependent DHORD | (S)-Dihydroorotate + Fumarate → Orotate + Succinate | cytosol | 1.3.98.1 | WP_059376160.1 | -
ADSS: Adenylosuccinate synthase | L-Aspartate + GTP + IMP → N6-(1,2-Dicarboxyethyl)-AMP + GDP + 2 H+ + Phosphate | cytosol | 6.3.4.4 | WP_059379122.1 | -
GK2: Guanylate kinase  GMPdATP | DATP + GMP ⇌ DADP + GDP | cytosol | 2.7.4.8 | WP_059378238.1 or WP_059378625.1 | -
GMPR: GMP reductase | GMP + 2 H+ + NADPH → IMP + NADP+ + Ammonium | cytosol | 1.7.1.7 | WP_059379119.1 | -
IMPD: IMP dehydrogenase | H2O + IMP + NAD+ → H+ + NADH + Xanthosine 5'-phosphate | cytosol | 1.1.1.205 | WP_059375686.1 or WP_059375689.1 | -
GMPS: GMP synthase | ATP + Ammonium + Xanthosine 5'-phosphate → AMP + GMP + 2 H+ + Diphosphate | cytosol | 6.3.5.2 | WP_059375081.1 | -
GMPS2: GMP synthase | ATP + L-Glutamine + H2O + Xanthosine 5'-phosphate → AMP + L-Glutamate + GMP + 2 H+ + Diphosphate | cytosol | 6.3.5.2 | WP_059375081.1 or WP_059375676.1 | -

Genes: WP_059379126.1, WP_059379122.1, WP_059378811.1, WP_059378823.1, WP_059378825.1, WP_059376172.1, WP_059376279.1, WP_059376160.1, WP_059376169.1, WP_059378813.1, WP_059378238.1, WP_059378625.1, WP_059379119.1, WP_059375081.1, WP_059375676.1, WP_059375686.1, WP_059375689.1, WP_059378340.1, WP_059378338.1, WP_059378809.1, WP_059378815.1, WP_059378822.1, WP_059378819.1